Published model STM_v1_0: Glycolysis / Gluconeogenesis
Organism: Salmonella enterica subsp. enterica serovar Typhimurium str. LT2
22 reactions and 31 genes.
The model file names no subsystems; reactions are grouped by the subsystem or pathway that their identifiers have in BiGG, VMH, KEGG or MetaCyc, so a group may be only a fragment of its pathway.

1. enolase, EC 4.2.1.11
   D-Glycerate-2-phosphate <=> H2O + Phosphoenolpyruvate  (cytosol)
   Genes: eno

2. pyruvate kinase, EC 2.7.1.40
   ADP + H + Phosphoenolpyruvate => ATP + Pyruvate  (cytosol)
   Genes: pykA or pykF

3. pyruvate dehydrogenase, EC 1.2.1, 1.2.1.51, 1.2.4.1
   Coenzyme-A + Nicotinamide-adenine-dinucleotide + Pyruvate => Acetyl-CoA + CO2 + Nicotinamide-adenine-dinucleotide--reduced  (cytosol)
   Genes: aceE and aceF and lpdA

4. glyceraldehyde 3 phosphate dehydrogenase, EC 1.2.1.12, 1.2.1.59
   Glyceraldehyde-3-phosphate + Nicotinamide-adenine-dinucleotide + Phosphate <=> 3-Phospho-D-glyceroyl-phosphate + H + Nicotinamide-adenine-dinucleotide--reduced  (cytosol)
   Genes: gapA

5. phosphoglycerate kinase, EC 2.7.2.3
   3-Phospho-D-glycerate + ATP <=> 3-Phospho-D-glyceroyl-phosphate + ADP  (cytosol)
   Genes: pgk

6. phosphoenolpyruvate synthase, EC 2.7.9.2
   ATP + H2O + Pyruvate => AMP + 2 H + Phosphoenolpyruvate + Phosphate  (cytosol)
   Genes: pps

7. Glucose 1 phosphatase, EC 3.1.3.10
   D-Glucose-1-phosphate + H2O => D-Glucose + Phosphate  (periplasm)
   Genes: agp

8. phosphoglycerate mutase, EC 5.4.2.1, 5.4.2.11, 5.4.2.12
   D-Glycerate-2-phosphate <=> 3-Phospho-D-glycerate  (cytosol)
   Genes: pmgI or gpmB or gpmA

9. fructose 6 phosphate aldolase, EC 4.1.2
   D-Fructose-6-phosphate <=> Dihydroxyacetone + Glyceraldehyde-3-phosphate  (cytosol)
   Genes: talC

10. fructose bisphosphate aldolase, EC 4.1.2.13
   D-Fructose-1-6-bisphosphate <=> Dihydroxyacetone-phosphate + Glyceraldehyde-3-phosphate  (cytosol)
   Genes: fbaB or fba

11. triose phosphate isomerase, EC 5.3.1.1
   Dihydroxyacetone-phosphate <=> Glyceraldehyde-3-phosphate  (cytosol)
   Genes: tpiA

12. fructose bisphosphatase, EC 3.1.3.11
   D-Fructose-1-6-bisphosphate + H2O => D-Fructose-6-phosphate + Phosphate  (cytosol)
   Genes: glpX or fbp

13. phosphofructokinase, EC 2.7.1.11
   ATP + D-Fructose-6-phosphate => ADP + D-Fructose-1-6-bisphosphate + H  (cytosol)
   Genes: pfkA or pfkB

14. glucose 6 phosphate isomerase, EC 5.3.1.9
   D-Glucose-6-phosphate <=> D-Fructose-6-phosphate  (cytosol)
   Genes: pgi

15. glucose 6 phosphate phosphatase, EC 3.1.3.58, 3.1.3.9
   D-Glucose-6-phosphate + H2O => D-Glucose + Phosphate  (cytosol)
   Genes: ybiV(2) or ybiV(1)

16. hexokinase D glucoseATP, EC 2.7.1.1, 2.7.1.2
   ATP + D-Glucose => ADP + D-Glucose-6-phosphate + H  (cytosol)
   Genes: glk

17. 1 4 alpha glucan branching enzyme glycogen  bglycogen, EC 2.4.1.18
   Glycogen => branching-glycogen  (cytosol)
   Genes: glgB

18. glycogen phosphorylase, EC 2.4.1.1
   branching-glycogen + Phosphate => D-Glucose-1-phosphate  (cytosol)
   Genes: malP or glgP

19. glucose 1 phosphate adenylyltransferase, EC 2.7.7.27
   ATP + D-Glucose-1-phosphate + H => ADPglucose + Diphosphate  (cytosol)
   Genes: glgC

20. glycogen synthase ADPGlc, EC 2.4.1.21
   ADPglucose => ADP + Glycogen + H  (cytosol)
   Genes: glgA

21. glycogen phosphorylase
   Glycogen + Phosphate => D-Glucose-1-phosphate  (cytosol)
   Genes: glgP or malP

22. glycogen debranching enzyme bglycogen  glycogen, EC 2.4.1.18
   branching-glycogen => Glycogen  (cytosol)
   Genes: glgX

Genes: eno, talC, fbaB, fba, glpX, fbp, agp, ybiV(2), ybiV(1), gapA, glgB, glgP, malP, glgA, glgX, glgC, glk, aceE, aceF, lpdA, pfkA, pfkB, pgi, pgk, pmgI, gpmB, gpmA, pps, pykA, pykF, tpiA